Phosphatidylcholine Biosynthesis PC(18:1(9Z)/22:5(4Z,7Z,10Z,13Z,16Z)) (SMP0014443, PW015314)

Organism: Homo sapiens
Category: Metabolite Pathway / Metabolic

Reactions:
1. PS(18:1(9Z)/22:5(4Z,7Z,10Z,13Z,16Z)) => PE(18:1(9Z)/22:5(4Z,7Z,10Z,13Z,16Z)) + Carbon dioxide; enzyme: Phosphatidylserine decarboxylase proenzyme (PISD)
2. PE(18:1(9Z)/22:5(4Z,7Z,10Z,13Z,16Z)) + S-Adenosylmethionine => S-Adenosylhomocysteine + PE-NMe(18:1(9Z)/22:5(4Z,7Z,10Z,13Z,16Z)); enzyme: Phosphatidylethanolamine N-methyltransferase (PEMT)
3. PE-NMe(18:1(9Z)/22:5(4Z,7Z,10Z,13Z,16Z)) + S-Adenosylmethionine => S-Adenosylhomocysteine + PE-NMe2(18:1(9Z)/22:5(4Z,7Z,10Z,13Z,16Z)); enzyme: Phosphatidylethanolamine N-methyltransferase (PEMT); EC 2.1.1.71
4. PE-NMe2(18:1(9Z)/22:5(4Z,7Z,10Z,13Z,16Z)) + S-Adenosylmethionine => PC(18:1(9Z)/22:5(4Z,7Z,10Z,13Z,16Z)) + S-Adenosylhomocysteine; enzyme: Phosphatidylethanolamine N-methyltransferase (PEMT); EC 2.1.1.71
5. Ethanolamine + Adenosine triphosphate => Adenosine diphosphate + Hydrogen Ion + O-Phosphoethanolamine; enzyme: Choline kinase alpha (CHKA); EC 2.7.1.82
6. Cytidine triphosphate + O-Phosphoethanolamine => CDP-Ethanolamine + Pyrophosphate; enzyme: Ethanolamine-phosphate cytidylyltransferase (PCYT2); EC 2.7.7.14
7. CDP-Ethanolamine + DG(18:1(9Z)/22:5(4Z,7Z,10Z,13Z,16Z)/0:0) => Cytidine monophosphate + PE(18:1(9Z)/22:5(4Z,7Z,10Z,13Z,16Z)); enzyme: Choline/ethanolaminephosphotransferase 1 (CEPT1)
8. Choline + Adenosine triphosphate => Adenosine diphosphate + Phosphorylcholine; enzyme: Choline kinase alpha (CHKA)
9. Cytidine triphosphate + Phosphorylcholine => CDP-Choline + Pyrophosphate; enzyme: Choline-phosphate cytidylyltransferase A (PCYT1A); EC 2.7.7.15
10. DG(18:1(9Z)/22:5(4Z,7Z,10Z,13Z,16Z)/0:0) + CDP-Choline => Cytidine monophosphate + PC(18:1(9Z)/22:5(4Z,7Z,10Z,13Z,16Z)) + Hydrogen Ion; enzyme: Choline/ethanolaminephosphotransferase 1 (CEPT1)

Proteins:
Phosphatidylethanolamine N-methyltransferase (PEMT, Q9UBM1); Phosphatidylserine decarboxylase proenzyme (PISD, Q9UG56); Ethanolamine-phosphate cytidylyltransferase (PCYT2, Q99447); Choline/ethanolaminephosphotransferase 1 (CEPT1, Q9Y6K0); Choline kinase alpha (CHKA, P35790); Choline-phosphate cytidylyltransferase A (PCYT1A, P49585)

Metabolites:
Adenosine diphosphate; Adenosine triphosphate; CDP-Choline; CDP-Ethanolamine; Carbon dioxide; Choline; Cytidine monophosphate; Cytidine triphosphate; DG(18:1(9Z)/22:5(4Z,7Z,10Z,13Z,16Z)/0:0); Ethanolamine; Hydrogen Ion; O-Phosphoethanolamine; PC(18:1(9Z)/22:5(4Z,7Z,10Z,13Z,16Z)); PE(18:1(9Z)/22:5(4Z,7Z,10Z,13Z,16Z)); PE-NMe(18:1(9Z)/22:5(4Z,7Z,10Z,13Z,16Z)); PE-NMe2(18:1(9Z)/22:5(4Z,7Z,10Z,13Z,16Z)); PS(18:1(9Z)/22:5(4Z,7Z,10Z,13Z,16Z)); Phosphorylcholine; Pyrophosphate; S-Adenosylhomocysteine; S-Adenosylmethionine

Description:
Phosphatidylcholines (PC) are a class of phospholipids that incorporate a phosphocholine headgroup into a diacylglycerol backbone. They are the most abundant phospholipid in eukaryotic cell membranes and has both structural and signalling roles. In eukaryotes, there exist two phosphatidylcholine biosynthesis pathways: the Kennedy pathway and the methylation pathway. The Kennedy pathway begins with the direct phosphorylation of free choline into phosphocholine followed by conversion into CDP-choline and subsequently phosphatidylcholine. It is the major synthesis route in animals. The methylation pathway involves the 3 successive methylations of phosphatidylethanolamine to form phosphatidylcholine. The first reaction of the Kennedy pathway involves the cytosol-localized enzyme choline/ethanolamine kinase catalyzing the conversion of choline into phosphocholine. Second, choline-phosphate cytidylyltransferase, localized to the endoplasmic reticulum membrane, catalyzes the conversion of phosphocholine to CDP-choline. Last, choline/ethanolaminephosphotransferase catalyzes phosphatidylcholine biosynthesis from CDP-choline. It requires either magnesium or manganese ions as cofactors. A parallel Kennedy pathway forms phosphatidylethanolamine from ethanolamine - the only difference being a different enzyme, ethanolamine-phosphate cytidylyltransferase, catalyzing the second step. Phosphatidylethanolamine is also synthesized from phosphatidylserine in the mitochondrial membrane by phosphatidylserine decarboxylase. Phosphatidylethanolamine funnels into the methylation pathway in which phosphatidylethanolamine N-methyltransferase (PEMT) then catalyzes three sequential N-methylation steps to convert phosphatidylethanolamine to phosphatidylcholine. PEMT uses S-adenosyl-L-methionine as a methyl donor.

References:
PMID 19915674, PMID 22791820, PMID 10893425, PMID 24387990, PMID 24387991, PMID 7918629, PMID 9083101, PMID 14702039